2-Oxocarboxylic acid metabolism - Helicobacter suis
KEGG pathway hsh01210
Organism: Helicobacter suis (Prokaryotes > Bacteria > Campylobacterota > Helicobacter)
The steps and any description are KEGG's general ones. This genome's genes are matched to them by orthology.
Class: Pathway map

2-Oxocarboxylic acids, also called 2-oxo acids and alpha-keto acids, are the most elementary set of metabolites that includes pyruvate (2-oxopropanoate), 2-oxobutanoate, oxaloacetate (2-oxosuccinate) and 2-oxoglutarate. This diagram illustrates the architecture of chain extension and modification reaction modules for 2-oxocarboxylic acids. The chain extension module RM001 is a tricarboxylic pathway where acetyl-CoA derived carbon is used to extend the chain length by one. The chain modification modules RM002 (including RM032) and RM033, together with a reductive amination step (RC00006 or RC00036), generate basic and branched-chain amino acids, respectively. The modification module RM030 is used in the biosynthesis of glucosinolates, a class of plant secondary metabolites, for conversion to oxime followed by addition of thio-glucose moiety. Furthermore, the chain extension from 2-oxoadipate to 2-oxosuberate is followed by coenzyme B biosynthesis in methonogenic archaea.

Citrate cycle, first carbon oxidation, oxaloacetate => 2-oxoglutarate (module M00010, complete in this genome)
(1) Oxaloacetate + Acetyl-CoA => Citrate. Citrate + CoA <=> Acetyl-CoA + H2O + Oxaloacetate (R00351, EC 2.3.3.1, 2.3.3.5). Catalysed by citrate synthase: gltA_1 (NHP194022_04000); 2-methylcitrate synthase: gltA_2 (NHP194022_12920).
(2) Citrate => Isocitrate. Citrate <=> cis-Aconitate + H2O (R01325, EC 4.2.1.3). Catalysed by aconitate hydratase 2 / 2-methylisocitrate dehydratase: acnB (NHP194022_05530). Then: Isocitrate <=> cis-Aconitate + H2O (R01900, EC 4.2.1.3). Catalysed by aconitate hydratase 2 / 2-methylisocitrate dehydratase: acnB. Alternatively: Citrate <=> Isocitrate (R01324, EC 4.2.1.3). Catalysed by aconitate hydratase 2 / 2-methylisocitrate dehydratase: acnB.
(3) Isocitrate => 2-Oxoglutarate. Isocitrate + NADP+ <=> Oxalosuccinate + NADPH + H+ (R01899, EC 1.1.1.42). Catalysed by isocitrate dehydrogenase: icd (NHP194022_04010). Then: Oxalosuccinate <=> 2-Oxoglutarate + CO2 (R00268, EC 1.1.1.42). Catalysed by isocitrate dehydrogenase: icd. Alternatively: Isocitrate + NADP+ <=> 2-Oxoglutarate + CO2 + NADPH + H+ (R00267, EC 1.1.1.42). Catalysed by isocitrate dehydrogenase: icd.

Valine/isoleucine biosynthesis, pyruvate => valine / 2-oxobutanoate => isoleucine (module M00019, partly present)
(1) Pyruvate => (S)-2-Acetolactate. Reaction R00226. No gene is listed for this step.
(2) (S)-2-Acetolactate <=> 3-Hydroxy-3-methyl-2-oxobutanoic acid (R05071, EC 1.1.1.86). Catalysed by ketol-acid reductoisomerase: ilvC (NHP194022_01770).
(3) 3-Hydroxy-3-methyl-2-oxobutanoic acid => (R)-2,3-Dihydroxy-3-methylbutanoate. (R)-2,3-Dihydroxy-3-methylbutanoate + NADP+ <=> 3-Hydroxy-3-methyl-2-oxobutanoic acid + NADPH + H+ (R04440, EC 1.1.1.86). Catalysed by ketol-acid reductoisomerase: ilvC.
* Alternative to steps 2-3: (S)-2-Acetolactate => (R)-2,3-Dihydroxy-3-methylbutanoate. (R)-2,3-Dihydroxy-3-methylbutanoate + NADP+ <=> (S)-2-Acetolactate + NADPH + H+ (R04439, EC 1.1.1.86). Catalysed by ketol-acid reductoisomerase: ilvC.
(4) (R)-2,3-Dihydroxy-3-methylbutanoate => 3-Methyl-2-oxobutanoic acid. Reaction R04441. No gene is listed for this step.
(5) 3-Methyl-2-oxobutanoic acid <=> L-Valine. L-Valine + 2-Oxoglutarate <=> 3-Methyl-2-oxobutanoic acid + L-Glutamate (R01214, EC 2.6.1.42). Catalysed by branched-chain amino acid aminotransferase: ilvE (NHP194022_14360).
(6) New starting compound: 2-Oxobutanoate => (S)-2-Aceto-2-hydroxybutanoate. Reaction R08648. No gene is listed for this step.
(7) (S)-2-Aceto-2-hydroxybutanoate <=> (R)-3-Hydroxy-3-methyl-2-oxopentanoate (R05069, EC 1.1.1.86). Catalysed by ketol-acid reductoisomerase: ilvC.
(8) (R)-3-Hydroxy-3-methyl-2-oxopentanoate => (R)-2,3-Dihydroxy-3-methylpentanoate. (R)-2,3-Dihydroxy-3-methylpentanoate + NADP+ <=> (R)-3-Hydroxy-3-methyl-2-oxopentanoate + NADPH + H+ (R05068, EC 1.1.1.86). Catalysed by ketol-acid reductoisomerase: ilvC.
(9) (R)-2,3-Dihydroxy-3-methylpentanoate => (S)-3-Methyl-2-oxopentanoic acid. Reaction R05070. No gene is listed for this step.
(10) (S)-3-Methyl-2-oxopentanoic acid <=> L-Isoleucine. L-Isoleucine + 2-Oxoglutarate <=> (S)-3-Methyl-2-oxopentanoic acid + L-Glutamate (R02199, EC 2.6.1.42). Catalysed by branched-chain amino acid aminotransferase: ilvE.

Further reactions
* L-Aspartate => 4-Phospho-L-aspartate. ATP + L-Aspartate <=> ADP + 4-Phospho-L-aspartate (R00480, EC 2.7.2.4). Catalysed by aspartate kinase: lysC (NHP194022_06290).
* 4-Phospho-L-aspartate => L-Aspartate 4-semialdehyde. L-Aspartate 4-semialdehyde + Orthophosphate + NADP+ <=> 4-Phospho-L-aspartate + NADPH + H+ (R02291, EC 1.2.1.11). Catalysed by aspartate-semialdehyde dehydrogenase: asd (NHP194022_04390).
* Links 2-Oxoglutarate + L-Phenylalanine and L-Glutamate + Phenylpyruvate. L-Phenylalanine + 2-Oxoglutarate <=> Phenylpyruvate + L-Glutamate (R00694, EC 2.6.1.1). Catalysed by aspartate aminotransferase: aspB (NHP194022_00290).
* Links 2-Oxoglutarate + L-Tyrosine and L-Glutamate + 3-(4-Hydroxyphenyl)pyruvate. L-Tyrosine + 2-Oxoglutarate <=> 3-(4-Hydroxyphenyl)pyruvate + L-Glutamate (R00734, EC 2.6.1.1). Catalysed by aspartate aminotransferase: aspB.
* 2-Oxoglutarate => Succinyl-CoA. 2 Reduced ferredoxin + Succinyl-CoA + CO2 + 2 H+ <=> 2 Oxidized ferredoxin + 2-Oxoglutarate + CoA (R01197, EC 1.2.7.11, 1.2.7.3). Catalysed by 2-oxoglutarate/2-oxoacid ferredoxin oxidoreductase subunit alpha: oorA (NHP194022_07160); 2-oxoglutarate/2-oxoacid ferredoxin oxidoreductase subunit beta: oorB (NHP194022_07170); 2-oxoglutarate ferredoxin oxidoreductase subunit delta: oorD (NHP194022_07150); 2-oxoglutarate ferredoxin oxidoreductase subunit gamma: oorC (NHP194022_07180).
* Pyruvate => Acetyl-CoA. 2 Reduced ferredoxin + Acetyl-CoA + CO2 + 2 H+ <=> 2 Oxidized ferredoxin + Pyruvate + CoA (R01196, EC 1.2.7.1, 1.2.7.11). Catalysed by pyruvate ferredoxin oxidoreductase alpha subunit: porA (NHP194022_07630); pyruvate ferredoxin oxidoreductase beta subunit: porB (NHP194022_07620); pyruvate ferredoxin oxidoreductase delta subunit: porD (NHP194022_07640); pyruvate ferredoxin oxidoreductase gamma subunit: porG (NHP194022_07650); 2-oxoglutarate/2-oxoacid ferredoxin oxidoreductase subunit alpha: oorA; 2-oxoglutarate/2-oxoacid ferredoxin oxidoreductase subunit beta: oorB.
* Pyruvate => Acetyl-CoA. Pyruvate + CoA + Oxidized flavodoxin <=> Acetyl-CoA + CO2 + Reduced flavodoxin (R10866, EC 1.2.8.1). Catalysed by pyruvate synthase (flavodoxin) subunit B: porB; pyruvate synthase (flavodoxin) subunit C: porG; pyruvate synthase (flavodoxin) subunit D: porD.
* 2-Oxobutanoate => Propanoyl-CoA. 2 Oxidized ferredoxin + 2-Oxobutanoate + CoA <=> 2 Reduced ferredoxin + Propanoyl-CoA + CO2 + 2 H+ (R01199, EC 1.2.7.1). Catalysed by pyruvate ferredoxin oxidoreductase alpha subunit: porA; pyruvate ferredoxin oxidoreductase beta subunit: porB; pyruvate ferredoxin oxidoreductase delta subunit: porD; pyruvate ferredoxin oxidoreductase gamma subunit: porG.
* 2-Oxobutanoate <=> (S)-2-Aminobutanoate. (S)-2-Aminobutanoate + 2-Oxoglutarate <=> 2-Oxobutanoate + L-Glutamate (R10991, EC 2.6.1.42). Catalysed by branched-chain amino acid aminotransferase: ilvE.
* Oxaloacetate <=> L-Aspartate. L-Aspartate + 2-Oxoglutarate <=> Oxaloacetate + L-Glutamate (R00355, EC 2.6.1.1). Catalysed by aspartate aminotransferase: aspB.
* 4-Methyl-2-oxopentanoate <=> L-Leucine. L-Leucine + 2-Oxoglutarate <=> 4-Methyl-2-oxopentanoate + L-Glutamate (R01090, EC 2.6.1.42). Catalysed by branched-chain amino acid aminotransferase: ilvE.
* Links 2-Oxo-5-methylthiopentanoic acid and Homomethionine. 2-Oxo-5-methylthiopentanoic acid + L-Amino acid <=> Homomethionine + 2-Oxo acid (R08622, EC 2.6.1.-). Catalysed by branched-chain amino acid aminotransferase: ilvE.
* Links 2-Oxo-6-methylthiohexanoic acid and Dihomomethionine. 2-Oxo-6-methylthiohexanoic acid + L-Amino acid <=> Dihomomethionine + 2-Oxo acid (R08626, EC 2.6.1.-). Catalysed by branched-chain amino acid aminotransferase: ilvE.

Modules complete in this genome
* Citrate cycle, first carbon oxidation, oxaloacetate => 2-oxoglutarate (M00010)
* Pyruvate oxidation, pyruvate => acetyl-CoA (M00307)

Related pathways
* Citrate cycle (TCA cycle); Arginine biosynthesis; Alanine, aspartate and glutamate metabolism; Glycine, serine and threonine metabolism; Cysteine and methionine metabolism; Valine, leucine and isoleucine biosynthesis; Lysine biosynthesis; Pyruvate metabolism; Propanoate metabolism; Methane metabolism
